Histidine metabolism in Streptococcus sanguinis SK1
Subsystem of AGORA2 Streptococcus sanguinis SK1, a genome-scale metabolic model of Streptococcus sanguinis SK1, version 2.01. It holds 17 reactions and 24 genes.

1. ATP phosphoribosyltransferase, EC 2.4.2.17
   ATP + 5-Phospho-alpha-D-ribose 1-diphosphate => Diphosphate + 1-(5-Phosphoribosyl)-ATP  (cytosol)
   Genes: 888807.3.339_2.peg or 888807.3.340_1.peg

2. phosphoribosyl-ATP pyrophosphatase, EC 3.6.1.31
   H2O + 1-(5-Phosphoribosyl)-ATP => H+ + Diphosphate + 1-(5-Phosphoribosyl)-AMP  (cytosol)
   Genes: 888807.3.347_4.peg

3. phosphoribosyl-AMP cyclohydrolase, EC 3.5.4.19
   H2O + 1-(5-Phosphoribosyl)-AMP => 1-(5-Phosphoribosyl)-5-[(5-phosphoribosylamino)methylideneamino]imidazole-4-carboxamide  (cytosol)
   Genes: 888807.3.346_5.peg

4. 1-(5-phosphoribosyl)-5-[(5-phosphoribosylamino)methylideneamino)imidazole-4-carboxamide isomerase, EC 5.3.1.16
   1-(5-Phosphoribosyl)-5-[(5-phosphoribosylamino)methylideneamino]imidazole-4-carboxamide <=> 5-[(5-phospho-1-deoxyribulos-1-ylamino)methylideneamino]-1-(5-phosphoribosyl)imidazole-4-carboxamide  (cytosol)
   Genes: 888807.3.344_6.peg

5. Imidazole-glycerol-3-phosphate synthase, EC 2.4.2.-
   L-glutamine + 5-[(5-phospho-1-deoxyribulos-1-ylamino)methylideneamino]-1-(5-phosphoribosyl)imidazole-4-carboxamide => 5-Amino-1-(5-Phospho-D-ribosyl)imidazole-4-carboxamide + D-erythro-1-(Imidazol-4-yl)glycerol 3-phosphate + L-glutamate + H+  (cytosol)
   Genes: 888807.3.343_7.peg

6. imidazoleglycerol-phosphate dehydratase, EC 4.2.1.19
   D-erythro-1-(Imidazol-4-yl)glycerol 3-phosphate => H2O + 3-(Imidazol-4-yl)-2-oxopropyl phosphate  (cytosol)
   Genes: 888807.3.342_8.peg

7. Histidinol-phosphate aminotransferase (EC 2.6.1.9)
   2-Oxoglutarate + L-Histidinol phosphate <=> L-glutamate + 3-(Imidazol-4-yl)-2-oxopropyl phosphate  (cytosol)
   Genes: 888807.3.338_9.peg

8. histidinol-phosphatase, EC 3.1.3.15
   H2O + L-Histidinol phosphate => L-Histidinol + phosphate  (cytosol)
   Genes: 888807.3.348_11.peg

9. histidinol dehydrogenase, EC 1.1.1.23
   H2O + L-Histidinol + 2 NAD+ => 3 H+ + L-histidine + 2 NADH  (cytosol)
   Genes: 888807.3.341_15.peg

10. Histidase, EC 4.3.1.3
   L-histidine => Ammonium + Urocanate  (cytosol)
   Genes: (A0W71_RS07480 or hutH [WP_032911396.1]) or eutA [WP_002901064.1]

11. Urocanase, EC 4.2.1.49
   H2O + Urocanate => 4-Imidazolone-5-propanoate  (cytosol)
   Genes: DQM63_RS09345 [WP_002914331.1] or A0W71_RS07450

12. Imidazolonepropionase, EC 3.5.2.7
   4-Imidazolone-5-propanoate + H2O => N-Formimidoyl-L-glutamate + H+  (cytosol)
   Genes: A0W71_RS07445 or hutI [WP_002914329.1]

13. formimidoylglutamase, EC 3.5.3.8
   N-Formimidoyl-L-glutamate + H2O + H+ => Formamide + L-glutamate  (cytosol)
   Genes: A0W71_RS07490 or A0W71_RS08270

14. Histidine Decarboxylase, EC 4.1.1.22, 4.1.1.28
   H+ + L-histidine => CO2 + Histamine  (cytosol)
   Genes: ppc [WP_002899981.1] or A0W71_RS09965

15. L-histidinol:NAD+ oxidoreductase
   L-Histidinol + NAD+ <=> H+ + L-Histidinal + NADH  (cytosol)
   Genes: (WP_032911211.1 or A0W71_RS00390) or (WP_032911211.1 or A0W71_RS00390)

16. L-histidinal:NAD+ oxidoreductase
   H2O + L-Histidinal + NAD+ => 2 H+ + L-histidine + NADH  (cytosol)
   Genes: (A0W71_RS00390 or WP_032911211.1) or (A0W71_RS00390 or WP_032911211.1)

17. N-Formyl-L-aspartate amidohydrolase
   H2O + N-Formyl-L-aspartate <=> L-aspartate + Formate  (cytosol)
   Genes: A0W71_RS03645

Genes: 888807.3.339_2.peg, 888807.3.340_1.peg, A0W71_RS07490, A0W71_RS08270, A0W71_RS07480, hutH, eutA, ppc, A0W71_RS09965, 888807.3.341_15.peg, WP_032911211.1, A0W71_RS00390, 888807.3.348_11.peg, 888807.3.338_9.peg, 888807.3.343_7.peg, 888807.3.342_8.peg, A0W71_RS07445, hutI, A0W71_RS03645, 888807.3.346_5.peg, 888807.3.347_4.peg, 888807.3.344_6.peg, DQM63_RS09345, A0W71_RS07450